Metabolic pathways - Terrisporobacter mayombei (part 5 of 6)
KEGG pathway tmy01100
Organism: Terrisporobacter mayombei (Prokaryotes > Bacteria > Clostridia > Terrisporobacter)
Genes are placed on KEGG's reference pathway by orthology. The organism may not use every step.

## Further reactions
  Phosphoenolpyruvate <=> Pyruvate. Nucleoside triphosphate + Pyruvate <=> NDP + Phosphoenolpyruvate (R02320, EC 2.7.1.40). Catalysed by pyruvate kinase: pyk_1, pyk_2.
  Oxaloacetate <=> L-Aspartate. L-Aspartate + H2O + Oxygen <=> Oxaloacetate + Ammonia + Hydrogen peroxide (R00357, EC 1.4.3.16). Catalysed by L-aspartate oxidase: nadB.
  Oxaloacetate <=> Pyruvate. Oxaloacetate + 2 Sodium cation <=> Pyruvate + CO2 + 2 Sodium cation (R12212, EC 7.2.4.2). Catalysed by carboxybiotin decarboxylase: gcdB (TEMA_35960).
  L-Threonine <=> L-Threonine O-3-phosphate. L-Threonine + ATP <=> L-Threonine O-3-phosphate + ADP (R06531, EC 2.7.1.177). Catalysed by L-threonine kinase: pduX (TEMA_36580).
  L-Threonine O-3-phosphate <=> D-1-Aminopropan-2-ol O-phosphate. L-Threonine O-3-phosphate <=> D-1-Aminopropan-2-ol O-phosphate + CO2 (R06530, EC 4.1.1.81). Catalysed by threonine-phosphate decarboxylase: cobD_2 (TEMA_36570), cobD_3 (TEMA_40130).
  2-Oxoglutarate <=> Succinyl-CoA. 2-Oxoglutarate + CoA + NAD+ <=> Succinyl-CoA + CO2 + NADH + H+ (R08549, EC 1.2.1.105). Catalysed by dihydrolipoyl dehydrogenase: lpdA.
  D-Glutamate <=> D-Glutamine. D-Glutamine + H2O <=> D-Glutamate + Ammonia (R01579, EC 3.5.1.2). Catalysed by glutaminase: glsA2.
  4-Hydroxybutanoic acid <=> Succinate semialdehyde. 4-Hydroxybutanoic acid + NAD+ <=> Succinate semialdehyde + NADH + H+ (R01644, EC 1.1.1.61). Catalysed by 4-hydroxybutyrate dehydrogenase: adh1 (TEMA_32180).
  L-Phenylalanine <=> 2-Phenylacetamide. L-Phenylalanine + Oxygen <=> 2-Phenylacetamide + CO2 (R00698, EC 1.11.1.21). Catalysed by catalase-peroxidase: katG (TEMA_06520).
  Mandelonitrile <=> Prunasin. Prunasin + H2O <=> Mandelonitrile + D-Glucose (R02558, EC 3.2.1.21). Catalysed by beta-glucosidase: bglB_1 (TEMA_34660), bglB_2 (TEMA_36920).
  Prunasin <=> Amygdalin. Prunasin + D-Glucose <=> Amygdalin + H2O (R02985, EC 3.2.1.21). Catalysed by beta-glucosidase: bglB_1, bglB_2.
  Quercetin <=> Isoquercitrin. Isoquercitrin + H2O <=> Quercetin + beta-D-Glucose (R13065, EC 3.2.1.21). Catalysed by beta-glucosidase: bglB_1, bglB_2.
  4-Coumaryl alcohol <=> p-Hydroxyphenyl lignin (R04007, EC 1.11.1.21). Catalysed by catalase-peroxidase: katG.
  Coniferyl alcohol <=> Guaiacyl lignin (R02596, EC 1.11.1.21). Catalysed by catalase-peroxidase: katG.
  Sinapyl alcohol <=> Syringyl lignin (R03919, EC 1.11.1.21). Catalysed by catalase-peroxidase: katG.
  Glycerone phosphate <=> Methylglyoxal. Glycerone phosphate <=> Methylglyoxal + Orthophosphate (R01016, EC 4.2.3.3). Catalysed by methylglyoxal synthase: mgsA (TEMA_22410).
  GTP <=> Guanosine 3'-diphosphate 5'-triphosphate. ATP + GTP <=> AMP + Guanosine 3'-diphosphate 5'-triphosphate (R00429, EC 2.7.6.5). Catalysed by GTP diphosphokinase / guanosine-3',5'-bis(diphosphate) 3'-diphosphatase: relA (TEMA_25310); GTP pyrophosphokinase: ywaC_1 (TEMA_00870), ywaC_2 (TEMA_12660), TEMA_32300.
  Guanosine 3'-diphosphate 5'-triphosphate <=> Guanosine 3',5'-bis(diphosphate). Guanosine 3'-diphosphate 5'-triphosphate + H2O <=> Guanosine 3',5'-bis(diphosphate) + Orthophosphate (R03409, EC 3.6.1.11, 3.6.1.40). Catalysed by exopolyphosphatase / guanosine-5'-triphosphate,3'-diphosphate pyrophosphatase: ppx1 (TEMA_02540), ppx2 (TEMA_31760).
  Guanosine 3',5'-bis(diphosphate) <=> GDP. Guanosine 3',5'-bis(diphosphate) + H2O <=> GDP + Diphosphate (R00336, EC 3.1.7.2). Catalysed by GTP diphosphokinase / guanosine-3',5'-bis(diphosphate) 3'-diphosphatase: relA.
  GDP <=> GTP. GTP + Pyruvate <=> GDP + Phosphoenolpyruvate (R00430, EC 2.7.1.40). Catalysed by pyruvate kinase: pyk_1, pyk_2.
  Guanine <=> GMP. GMP + Diphosphate <=> Guanine + 5-Phospho-alpha-D-ribose 1-diphosphate (R01229, EC 2.4.2.22, 2.4.2.8). Catalysed by hypoxanthine phosphoribosyltransferase: hpt_1 (TEMA_33410), hpt_2 (TEMA_40140); xanthine phosphoribosyltransferase: xpt (TEMA_33200).
  Xanthine <=> Xanthosine 5'-phosphate. Xanthosine 5'-phosphate + Diphosphate <=> Xanthine + 5-Phospho-alpha-D-ribose 1-diphosphate (R02142, EC 2.4.2.22, 2.4.2.8). Catalysed by hypoxanthine phosphoribosyltransferase: hpt_1, hpt_2; xanthine phosphoribosyltransferase: xpt.
  Xanthosine 5'-phosphate <=> Xanthosine. Xanthosine 5'-phosphate + H2O <=> Xanthosine + Orthophosphate (R02719, EC 3.1.3.5). Catalysed by 5'/3'-nucleotidase: surE.
  Xanthosine <=> Xanthine. Xanthosine + Orthophosphate <=> Xanthine + alpha-D-Ribose 1-phosphate (R02297, EC 2.4.2.1). Catalysed by purine-nucleoside phosphorylase: punA; purine-nucleoside phosphorylase: deoD; purine/pyrimidine-nucleoside phosphorylase: ppnP.
  dGTP <=> Deoxyguanosine. dGTP + H2O <=> Deoxyguanosine + Triphosphate (R01856, EC 3.1.5.1). Catalysed by dGTPase: TEMA_06150.
  Deoxyguanosine <=> dGMP. ATP + Deoxyguanosine <=> ADP + dGMP (R01967, EC 2.7.1.113). Catalysed by deoxyguanosine kinase: dgk (TEMA_05610).
  Deoxyguanosine <=> dGMP. dGMP + H2O <=> Deoxyguanosine + Orthophosphate (R01968, EC 3.1.3.5). Catalysed by 5'/3'-nucleotidase: surE.
  Deoxyguanosine <=> Guanine. Deoxyguanosine + Orthophosphate <=> Guanine + 2-Deoxy-D-ribose 1-phosphate (R01969, EC 2.4.2.1). Catalysed by purine-nucleoside phosphorylase: punA; purine-nucleoside phosphorylase: deoD.
  GTP <=> dGTP. GTP + Formate <=> dGTP + CO2 + H2O (R11633, EC 1.1.98.6). Catalysed by ribonucleoside-triphosphate reductase (formate): nrdD_1 (TEMA_25180), nrdD_2 (TEMA_28240).
  Tetrahydrofolate <=> Folinic acid. Folinic acid + L-Glutamate <=> Tetrahydrofolate + N-Formyl-L-glutamate (R03189, EC 2.1.2.5). Catalysed by glutamate formiminotransferase / 5-formyltetrahydrofolate cyclo-ligase: TEMA_23020.
  Folinic acid <=> 5,10-Methenyltetrahydrofolate. ATP + Folinic acid + H+ <=> ADP + Orthophosphate + 5,10-Methenyltetrahydrofolate (R02301, EC 6.3.3.2). Catalysed by glutamate formiminotransferase / 5-formyltetrahydrofolate cyclo-ligase: TEMA_23020; 5-formyltetrahydrofolate cyclo-ligase: TEMA_32100.
  Tetrahydrofolate <=> 10-Formyltetrahydrofolate. L-Methionyl-tRNA + 10-Formyltetrahydrofolate <=> Tetrahydrofolate + N-Formylmethionyl-tRNA (R03940, EC 2.1.2.9). Catalysed by methionyl-tRNA formyltransferase: fmt (TEMA_19190).
  Tetrahydrofolate <=> 5,10-Methenyltetrahydrofolate. 5'-Phosphoribosylglycinamide + 5,10-Methenyltetrahydrofolate + H2O <=> 5'-Phosphoribosyl-N-formylglycinamide + Tetrahydrofolate (R04326, EC 2.1.2.2). Catalysed by phosphoribosylglycinamide formyltransferase 1: purN.
  L-Methionine <=> Methanethiol. O-Acetyl-L-homoserine + Methanethiol <=> L-Methionine + Acetate (R00651, EC 2.5.1.49). Catalysed by O-acetylhomoserine (thiol)-lyase: TEMA_19800.
  Thiosulfate <=> Sulfite. Thiosulfate + Cyanide ion <=> Sulfite + Thiocyanate (R01931, EC 2.8.1.1). Catalysed by thiosulfate/3-mercaptopyruvate sulfurtransferase: sseB.
  P1,P4-Bis(5'-adenosyl)tetraphosphate <=> ADP. P1,P4-Bis(5'-adenosyl)tetraphosphate + H2O <=> 2 ADP (R00125, EC 3.6.1.41). Catalysed by bis(5'-nucleosyl)-tetraphosphatase (symmetrical): TEMA_22240.
  Adenosine <=> Adenine. Adenosine + Orthophosphate <=> Adenine + alpha-D-Ribose 1-phosphate (R01561, EC 2.4.2.1). Catalysed by purine-nucleoside phosphorylase: punA; purine-nucleoside phosphorylase: deoD; purine-nucleoside/S-methyl-5'-thioadenosine phosphorylase / adenosine deaminase: TEMA_19620; purine/pyrimidine-nucleoside phosphorylase: ppnP.
  AMP <=> Adenine. AMP + Diphosphate <=> Adenine + 5-Phospho-alpha-D-ribose 1-diphosphate (R00190, EC 2.4.2.7). Catalysed by adenine phosphoribosyltransferase: apt (TEMA_25320).
  dATP <=> dADP. dATP + Pyruvate <=> dADP + Phosphoenolpyruvate (R01138, EC 2.7.1.40). Catalysed by pyruvate kinase: pyk_1, pyk_2.
  dADP <=> dAMP. ATP + dAMP <=> ADP + dADP (R01547, EC 2.7.4.3). Catalysed by adenylate kinase: adk.
  dAMP <=> Deoxyadenosine. dAMP + H2O <=> Deoxyadenosine + Orthophosphate (R02088, EC 3.1.3.5). Catalysed by 5'/3'-nucleotidase: surE.
  Deoxyadenosine <=> Deoxyinosine. Deoxyadenosine + H2O <=> Deoxyinosine + Ammonia (R02556, EC 3.5.4.4). Catalysed by adenosine deaminase: add.
  Deoxyadenosine <=> Adenine. Deoxyadenosine + Orthophosphate <=> Adenine + 2-Deoxy-D-ribose 1-phosphate (R02557, EC 2.4.2.1). Catalysed by purine-nucleoside phosphorylase: punA; purine-nucleoside phosphorylase: deoD.
  dAMP <=> Deoxyadenosine. ATP + Deoxyadenosine <=> ADP + dAMP (R02089, EC 2.7.1.76). Catalysed by deoxyadenosine/deoxycytidine kinase: dck (TEMA_05600).
  ATP <=> dATP. ATP + Formate <=> dATP + CO2 + H2O (R11634, EC 1.1.98.6). Catalysed by ribonucleoside-triphosphate reductase (formate): nrdD_1, nrdD_2.
  Sulfite <=> Hydrogen sulfide. Sulfite + 3 NADH + 3 H+ <=> Hydrogen sulfide + 3 NAD+ + 3 H2O (R10146). Catalysed by anaerobic sulfite reductase subunit C: asrC; anaerobic sulfite reductase subunit A: asrA; anaerobic sulfite reductase subunit B: asrB.
  Hydrogen sulfide <=> Sulfur. Hydrogen sulfide + NAD+ <=> Sulfur + NADH + H+ (R10419, EC 1.8.1.18). Catalysed by CoA-dependent NAD(P)H sulfur oxidoreductase: npr (TEMA_24920).
  Hydrogen sulfide <=> Sulfur. Hydrogen sulfide + NADP+ <=> Sulfur + NADPH + H+ (R10438, EC 1.8.1.18). Catalysed by CoA-dependent NAD(P)H sulfur oxidoreductase: npr.
  L-Methionine <=> Methanethiol. L-Methionine + H2O <=> Methanethiol + Ammonia + 2-Oxobutanoate (R00654, EC 4.4.1.11). Catalysed by methionine-gamma-lyase: mgl_1 (TEMA_02990), megL (TEMA_13790), mgl_2 (TEMA_23720).
  Cob(I)yrinate a,c diamide <=> Adenosyl cobyrinate a,c diamide. Cob(I)yrinate a,c diamide + ATP <=> Adenosyl cobyrinate a,c diamide + Triphosphate (R05220, EC 2.5.1.17). Catalysed by cob(I)alamin adenosyltransferase: yvqK.
  1-(5'-Phosphoribosyl)-5-amino-4-imidazolecarboxamide <=> 5-Amino-4-imidazolecarboxyamide. 1-(5'-Phosphoribosyl)-5-amino-4-imidazolecarboxamide + Diphosphate <=> 5-Amino-4-imidazolecarboxyamide + 5-Phospho-alpha-D-ribose 1-diphosphate (R04378, EC 2.4.2.7). Catalysed by adenine phosphoribosyltransferase: apt.
  Hypoxanthine <=> Adenine. Adenine + H2O <=> Hypoxanthine + Ammonia (R01244, EC 3.5.4.2). Catalysed by adenine deaminase: ade (TEMA_20330).
  Hypoxanthine <=> Deoxyinosine. Deoxyinosine + Orthophosphate <=> Hypoxanthine + 2-Deoxy-D-ribose 1-phosphate (R02748, EC 2.4.2.1). Catalysed by purine-nucleoside phosphorylase: punA; purine-nucleoside phosphorylase: deoD.
  IMP <=> Hypoxanthine. IMP + Diphosphate <=> Hypoxanthine + 5-Phospho-alpha-D-ribose 1-diphosphate (R01132, EC 2.4.2.8). Catalysed by hypoxanthine phosphoribosyltransferase: hpt_1, hpt_2.
  Dimethylallyl diphosphate <=> tRNA containing 6-isopentenyladenosine. Dimethylallyl diphosphate + tRNA adenine <=> Diphosphate + tRNA containing 6-isopentenyladenosine (R01122, EC 2.5.1.75). Catalysed by tRNA dimethylallyltransferase: miaA (TEMA_09250).
  2-Oxobutanoate <=> Propanoyl-CoA. 2-Oxobutanoate + CoA <=> Propanoyl-CoA + Formate (R06987, EC 2.3.1.54). Catalysed by formate C-acetyltransferase: pflB.
  alpha-D-Glucose <=> D-Fructose (R00878, EC 5.3.1.5). Catalysed by xylose isomerase: xylA_1 (TEMA_23150), xylA_2 (TEMA_36010).
  D-Fructose 1-phosphate <=> Glycerone phosphate. D-Fructose 1-phosphate <=> Glycerone phosphate + D-Glyceraldehyde (R02568, EC 4.1.2.13). Catalysed by fructose-bisphosphate aldolase, class II: fba, ydjI.
  D-Fructose 1-phosphate <=> D-Fructose 1,6-bisphosphate. ATP + D-Fructose 1-phosphate <=> ADP + D-Fructose 1,6-bisphosphate (R13203, EC 2.7.1.56). Catalysed by 1-phosphofructokinase: lacC_1 (TEMA_01090).
  D-Mannose <=> D-Mannose 6-phosphate. Protein N(pi)-phospho-L-histidine + D-Mannose <=> Protein histidine + D-Mannose 6-phosphate (R02630, EC 2.7.1.191). Catalysed by mannose PTS system EIIA component: sorF (TEMA_23350).
  D-Fructose <=> D-Fructose 1-phosphate. Protein N(pi)-phospho-L-histidine + D-Fructose <=> Protein histidine + D-Fructose 1-phosphate (R03232, EC 2.7.1.202). Catalysed by fructose PTS system EIIBC or EIIC component: fruA (TEMA_01100).
  alpha-D-Glucose <=> beta-D-Glucose (R01602, EC 5.1.3.3). Catalysed by aldose 1-epimerase: mro.
  beta-D-Glucose <=> beta-D-Glucose 6-phosphate. ATP + beta-D-Glucose <=> ADP + beta-D-Glucose 6-phosphate (R01600, EC 2.7.1.2). Catalysed by glucokinase: glcK.
  alpha-D-Glucose 6-phosphate <=> alpha-D-Glucose. Protein N(pi)-phospho-L-histidine + D-Glucose <=> Protein histidine + alpha-D-Glucose 6-phosphate (R02738, EC 2.7.1.199). Catalysed by sugar PTS system EIIA component: glcB_1 (TEMA_05530), crr (TEMA_35320), TEMA_35700; maltose/glucose PTS system EIICB component: malX (TEMA_35670); glucose PTS system EIICBA or EIICB component: glcB_2 (TEMA_25030).
  CTP <=> CMP. CTP + H2O <=> CMP + Diphosphate (R00515, EC 3.6.1.-). Catalysed by nucleoside triphosphate pyrophosphatase: maf (TEMA_22510).
  CMP <=> Cytidine. CMP + H2O <=> Cytidine + Orthophosphate (R00511, EC 3.1.3.5). Catalysed by 5'/3'-nucleotidase: surE.
  Cytidine <=> Uridine. Cytidine + H2O <=> Uridine + Ammonia (R01878, EC 3.5.4.5). Catalysed by cytidine deaminase: cdd (TEMA_15160).
  Uracil <=> Pseudouridine 5'-phosphate. Uracil + D-Ribose 5-phosphate <=> Pseudouridine 5'-phosphate + H2O (R01055, EC 4.2.1.70). Catalysed by pseudouridylate synthase: psuG (TEMA_12900).
  Cytidine <=> Cytosine. Cytidine + Orthophosphate <=> Cytosine + alpha-D-Ribose 1-phosphate (R02296, EC 2.4.2.2). Catalysed by pyrimidine-nucleoside phosphorylase: pdp_1, pdp_2; purine/pyrimidine-nucleoside phosphorylase: ppnP.
  CMP <=> Cytidine. ATP + Cytidine <=> ADP + CMP (R00513, EC 2.7.1.48). Catalysed by uridine kinase: udk_1 (TEMA_26550), udk_2 (TEMA_38770).
  CMP <=> Cytidine. UTP + Cytidine <=> UDP + CMP (R00516). Catalysed by uridine kinase: udk_1, udk_2.
  CMP <=> Cytidine. GTP + Cytidine <=> GDP + CMP (R00517, EC 2.7.1.48). Catalysed by uridine kinase: udk_1, udk_2.
  CMP <=> Cytidine. dATP + Cytidine <=> dADP + CMP (R01548). Catalysed by uridine kinase: udk_1, udk_2.
  CMP <=> Cytidine. dGTP + Cytidine <=> dGDP + CMP (R02091). Catalysed by uridine kinase: udk_1, udk_2.
  CMP <=> Cytidine. dCTP + Cytidine <=> dCDP + CMP (R02371). Catalysed by uridine kinase: udk_1, udk_2.
  CMP <=> Cytidine. dUTP + Cytidine <=> dUDP + CMP (R02372). Catalysed by uridine kinase: udk_1, udk_2.
  CDP <=> CMP. ATP + CMP <=> ADP + CDP (R00512, EC 2.7.4.25). Catalysed by CMP/dCMP kinase: cmk_1 (TEMA_10510).
  dUMP <=> dCMP. dCMP + H2O <=> dUMP + Ammonia (R01663, EC 3.5.4.12). Catalysed by dCMP deaminase: TEMA_25190.
  dUTP <=> UTP. UTP + Formate <=> dUTP + CO2 + H2O (R11635, EC 1.1.98.6). Catalysed by ribonucleoside-triphosphate reductase (formate): nrdD_1, nrdD_2.
  CTP <=> dCTP. CTP + Formate <=> dCTP + CO2 + H2O (R11636, EC 1.1.98.6). Catalysed by ribonucleoside-triphosphate reductase (formate): nrdD_1, nrdD_2.
  L-3-Aminobutyryl-CoA <=> Crotonoyl-CoA. L-3-Aminobutyryl-CoA <=> Crotonoyl-CoA + Ammonia (R03030, EC 4.3.1.14). Catalysed by 3-aminobutyryl-CoA ammonia-lyase: kal_1 (TEMA_03260), kal_2 (TEMA_03270).
  5-Aminopentanoate <=> D-Proline (R02825, EC 1.21.4.1, 1.4.1.12). Catalysed by D-proline reductase (dithiol) PrdA: prdA (TEMA_41540); D-proline reductase (dithiol) PrdB: prdB (TEMA_41510); 2,4-diaminopentanoate dehydrogenase: ord (TEMA_40290).
  Glutaconyl-1-CoA <=> Crotonoyl-CoA. Glutaconyl-1-CoA <=> Crotonoyl-CoA + CO2 (R03028, EC 1.3.8.6, 7.2.4.5). Catalysed by carboxybiotin decarboxylase: gcdB.
  (2R,5S)-2,5-Diaminohexanoate <=> 2-Amino-5-oxohexanoate. (2R,5S)-2,5-Diaminohexanoate + H2O + NAD+ <=> 2-Amino-5-oxohexanoate + Ammonia + NADH + H+ (R04687, EC 1.4.1.12). Catalysed by 2,4-diaminopentanoate dehydrogenase: ord.
  (2R,5S)-2,5-Diaminohexanoate <=> 2-Amino-5-oxohexanoate. (2R,5S)-2,5-Diaminohexanoate + H2O + NADP+ <=> 2-Amino-5-oxohexanoate + Ammonia + NADPH + H+ (R04688, EC 1.4.1.12). Catalysed by 2,4-diaminopentanoate dehydrogenase: ord.
  L-Serine <=> Dehydroalanine. L-Serine <=> Dehydroalanine + H2O (R00590, EC 4.3.1.17). Catalysed by L-serine dehydratase: sdaA.
  L-Serine <=> 5,10-Methylenetetrahydromethanopterin. L-Serine + 5,6,7,8-Tetrahydromethanopterin <=> 5,10-Methylenetetrahydromethanopterin + Glycine + H2O (R09099, EC 2.1.2.1). Catalysed by glycine hydroxymethyltransferase: glyA_1, glyA_2.
  Uroporphyrinogen I <=> Coproporphyrinogen I. Uroporphyrinogen I <=> Coproporphyrinogen I + 4 CO2 (R04972, EC 4.1.1.37). Catalysed by uroporphyrinogen decarboxylase: hemE_1, hemE_3.
  Heme <=> Biliverdin. Heme + 6 Reduced ferredoxin + 3 Oxygen + 6 H+ <=> Biliverdin + Fe2+ + CO + 6 Oxidized ferredoxin + 3 H2O (R11579, EC 1.14.15.20). Catalysed by heme oxygenase (biliverdin-producing, ferredoxin): pbsA1 (TEMA_28860).
  Hydroxyproline <=> L-1-Pyrroline-3-hydroxy-5-carboxylate. Hydroxyproline + NAD+ <=> L-1-Pyrroline-3-hydroxy-5-carboxylate + NADH + H+ (R03291, EC 1.5.1.2). Catalysed by pyrroline-5-carboxylate reductase: proC_1, proC_2, proC_3.
  Hydroxyproline <=> L-1-Pyrroline-3-hydroxy-5-carboxylate. Hydroxyproline + NADP+ <=> L-1-Pyrroline-3-hydroxy-5-carboxylate + NADPH + H+ (R03293, EC 1.5.1.2). Catalysed by pyrroline-5-carboxylate reductase: proC_1, proC_2, proC_3.
  Hydroxyproline <=> (S)-1-Pyrroline-5-carboxylate. Hydroxyproline <=> (S)-1-Pyrroline-5-carboxylate + H2O (R11819, EC 4.2.1.172). Catalysed by trans-4-hydroxy-L-proline dehydratase: pflD (TEMA_14950).
  L-Proline <=> D-Proline (R01255, EC 5.1.1.4). Catalysed by proline racemase: TEMA_04260, TEMA_37640.
  alpha-D-Ribose 1-phosphate <=> D-Ribose 5-phosphate (R01057, EC 5.4.2.2, 5.4.2.7). Catalysed by phosphoglucomutase: pgcA; phosphopentomutase: deoB_1 (TEMA_00130), deoB_2 (TEMA_18650).
  UMP <=> UTP. UTP + H2O <=> UMP + Diphosphate (R00662, EC 3.6.1.-). Catalysed by nucleoside triphosphate pyrophosphatase: maf.
  UMP <=> Uridine. UMP + H2O <=> Uridine + Orthophosphate (R00963, EC 3.1.3.5). Catalysed by 5'/3'-nucleotidase: surE.
  UMP <=> Uracil. UMP + Diphosphate <=> Uracil + 5-Phospho-alpha-D-ribose 1-diphosphate (R00966, EC 2.4.2.9). Catalysed by uracil phosphoribosyltransferase: upp (TEMA_31910); pyrimidine operon attenuation protein / uracil phosphoribosyltransferase: pyrR (TEMA_19320).
  UMP <=> Uridine. UTP + Uridine <=> UDP + UMP (R00967). Catalysed by uridine kinase: udk_1, udk_2.
  UMP <=> Uridine. GTP + Uridine <=> GDP + UMP (R00968, EC 2.7.1.48). Catalysed by uridine kinase: udk_1, udk_2.
  UMP <=> Uridine. ITP + Uridine <=> IDP + UMP (R00970). Catalysed by uridine kinase: udk_1, udk_2.
  UMP <=> Uridine. dGTP + Uridine <=> dGDP + UMP (R01880). Catalysed by uridine kinase: udk_1, udk_2.
  UMP <=> Uridine. dTTP + Uridine <=> dTDP + UMP (R02097). Catalysed by uridine kinase: udk_1, udk_2.
  UMP <=> Uridine. dCTP + Uridine <=> dCDP + UMP (R02327). Catalysed by uridine kinase: udk_1, udk_2.
  UMP <=> Uridine. dUTP + Uridine <=> dUDP + UMP (R02332). Catalysed by uridine kinase: udk_1, udk_2.
  Thiamin diphosphate <=> Thiamin monophosphate. Thiamin diphosphate + H2O <=> Thiamin monophosphate + Orthophosphate (R00615, EC 3.6.1.-). Catalysed by ribosome biogenesis GTPase / thiamine phosphate phosphatase: rsgA.
  Thiamin diphosphate <=> Thiamin triphosphate. Thiamin diphosphate + ADP <=> Thiamin triphosphate + AMP (R11319, EC 2.7.4.3). Catalysed by adenylate kinase: adk.
  1-Phosphatidyl-D-myo-inositol <=> Inositol 1-phosphate. 1-Phosphatidyl-D-myo-inositol + H2O <=> Inositol 1-phosphate + 1,2-Diacyl-sn-glycerol (R03332, EC 3.1.4.3). Catalysed by phospholipase C: TEMA_25670.
  meso-2,6-Diaminoheptanedioate <=> UDP-N-acetylmuramoyl-L-alanyl-gamma-D-glutamyl-meso-2,6-diaminopimelate. ATP + UDP-N-acetylmuramoyl-L-alanyl-D-glutamate + meso-2,6-Diaminoheptanedioate <=> ADP + Orthophosphate + UDP-N-acetylmuramoyl-L-alanyl-gamma-D-glutamyl-meso-2,6-diaminopimelate (R02788, EC 6.3.2.13). Catalysed by UDP-N-acetylmuramoyl-L-alanyl-D-glutamate--2,6-diaminopimelate ligase: murE_1 (TEMA_02740), murE_2 (TEMA_41150).
  UDP-N-acetylmuramoyl-L-alanyl-gamma-D-glutamyl-meso-2,6-diaminopimelate <=> UDP-N-acetylmuramoyl-L-alanyl-D-glutamyl-6-carboxy-L-lysyl-D-alanyl-D-alanine. ATP + UDP-N-acetylmuramoyl-L-alanyl-gamma-D-glutamyl-meso-2,6-diaminopimelate + D-Alanyl-D-alanine <=> ADP + Orthophosphate + UDP-N-acetylmuramoyl-L-alanyl-D-glutamyl-6-carboxy-L-lysyl-D-alanyl-D-alanine (R04617, EC 6.3.2.10). Catalysed by UDP-N-acetylmuramoyl-tripeptide--D-alanyl-D-alanine ligase: murF (TEMA_19750).
  UDP-N-acetylmuramoyl-L-alanyl-D-glutamyl-6-carboxy-L-lysyl-D-alanyl-D-alanine <=> Undecaprenyl-diphospho-N-acetylmuramoyl-L-alanyl-D-glutamyl-meso-2,6-diaminopimeloyl-D-alanyl-D-alanine. UDP-N-acetylmuramoyl-L-alanyl-D-glutamyl-6-carboxy-L-lysyl-D-alanyl-D-alanine + di-trans,poly-cis-Undecaprenyl phosphate <=> UMP + Undecaprenyl-diphospho-N-acetylmuramoyl-L-alanyl-D-glutamyl-meso-2,6-diaminopimeloyl-D-alanyl-D-alanine (R05630, EC 2.7.8.13). Catalysed by phospho-N-acetylmuramoyl-pentapeptide-transferase: mraY (TEMA_19740).
  Undecaprenyl-diphospho-N-acetylmuramoyl-L-alanyl-D-glutamyl-meso-2,6-diaminopimeloyl-D-alanyl-D-alanine <=> Undecaprenyl-diphospho-N-acetylmuramoyl-(N-acetylglucosamine)-L-alanyl-D-glutamyl-meso-2,6-diaminopimeloyl-D-alanyl-D-alanine. Undecaprenyl-diphospho-N-acetylmuramoyl-L-alanyl-D-glutamyl-meso-2,6-diaminopimeloyl-D-alanyl-D-alanine + UDP-N-acetyl-alpha-D-glucosamine <=> Undecaprenyl-diphospho-N-acetylmuramoyl-(N-acetylglucosamine)-L-alanyl-D-glutamyl-meso-2,6-diaminopimeloyl-D-alanyl-D-alanine + UDP (R05032, EC 2.4.1.227). Catalysed by UDP-N-acetylglucosamine--N-acetylmuramyl-(pentapeptide) pyrophosphoryl-undecaprenol N-acetylglucosamine transferase: murG (TEMA_19710).
  alpha,alpha'-Trehalose 6-phosphate <=> D-Glucose. H2O + alpha,alpha'-Trehalose 6-phosphate <=> D-Glucose + D-Glucose 6-phosphate (R00837, EC 3.2.1.122). Catalysed by maltose-6'-phosphate glucosidase: malH_1 (TEMA_05520), malH_2 (TEMA_38100).
  Cellobiose <=> D-Glucose. Cellobiose + H2O <=> 2 D-Glucose (R00306, EC 3.2.1.21). Catalysed by beta-glucosidase: bglB_1, bglB_2.
  Cellodextrin <=> Cellobiose. Cellodextrin + (n-2) H2O <=> (n-2) D-Glucose + Cellobiose (R02887, EC 3.2.1.21). Catalysed by beta-glucosidase: bglB_1, bglB_2.
  beta-D-Glucoside <=> D-Glucose. beta-D-Glucoside + H2O <=> D-Glucose + ROH (R03527, EC 3.2.1.21). Catalysed by beta-glucosidase: bglB_1, bglB_2.
  Phenylacetyl-CoA <=> Phenylacetic acid. Phenylacetyl-CoA + H2O <=> Phenylacetic acid + CoA (R09840, EC 3.1.2.-). Catalysed by acyl-CoA thioesterase: TEMA_23300.
  3-Hydroxyanthranilate <=> Cinnavalininate. 2 3-Hydroxyanthranilate + 4 Oxygen <=> Cinnavalininate + 2 Superoxide + 2 Hydrogen peroxide + 2 H+ (R02670, EC 1.11.1.21). Catalysed by catalase-peroxidase: katG.
  Nicotinate D-ribonucleotide <=> Nicotinate. Nicotinate D-ribonucleotide + Diphosphate + ADP + Orthophosphate <=> Nicotinate + 5-Phospho-alpha-D-ribose 1-diphosphate + ATP + H2O + H+ (R01724, EC 6.3.4.21). Catalysed by nicotinate phosphoribosyltransferase: pncB (TEMA_31230).
  Nicotinate D-ribonucleotide <=> Nicotinate D-ribonucleoside. Nicotinate D-ribonucleotide + H2O <=> Nicotinate D-ribonucleoside + Orthophosphate (R03346, EC 3.1.3.5). Catalysed by 5'/3'-nucleotidase: surE.
  Nicotinate D-ribonucleoside <=> Nicotinate. Nicotinate D-ribonucleoside + Orthophosphate <=> Nicotinate + alpha-D-Ribose 1-phosphate + H+ (R02295, EC 2.4.2.1). Catalysed by purine-nucleoside phosphorylase: punA; purine-nucleoside phosphorylase: deoD.
  NAD+ <=> NADP+. ATP + NAD+ <=> ADP + NADP+ (R00104, EC 2.7.1.23). Catalysed by NAD+ kinase: nadK_1 (TEMA_23950), nadK_2 (TEMA_38360).
  NAD+ <=> Nicotinamide. NAD+ + Histone N6-acetyl-L-lysine + H2O <=> Nicotinamide + Histone-L-lysine + O-Acetyl-ADP-ribose + H+ (R10633, EC 2.3.1.286). Catalysed by NAD-dependent protein deacetylase/lipoamidase: cobB (TEMA_17650).
  NAD+ <=> Nicotinamide. NAD+ + Protein N6-acetyl-L-lysine + H2O <=> Nicotinamide + Protein lysine + O-Acetyl-ADP-ribose + H+ (R10634, EC 2.3.1.286). Catalysed by NAD-dependent protein deacetylase/lipoamidase: cobB.
  dGDP <=> dGTP. dGTP + Pyruvate <=> dGDP + Phosphoenolpyruvate (R01858, EC 2.7.1.40). Catalysed by pyruvate kinase: pyk_1, pyk_2.
  dGDP <=> dGMP. ATP + dGMP <=> ADP + dGDP (R02090, EC 2.7.4.8). Catalysed by guanylate kinase: gmk_1.
  dCDP <=> dCMP. ATP + dCMP <=> ADP + dCDP (R01665, EC 2.7.4.25). Catalysed by CMP/dCMP kinase: cmk_1.
  L-Alanine <=> L-Aspartate. L-Aspartate <=> L-Alanine + CO2 (R00397, EC 4.1.1.12). Catalysed by aspartate 4-decarboxylase: asD.
  L-Alanine <=> D-Alanine (R00401, EC 5.1.1.1). Catalysed by alanine racemase: alr1_1 (TEMA_15260), alr1_2 (TEMA_16130), alr1_3 (TEMA_22680).
  Formylmethanofuran <=> Formate. Formylmethanofuran + H2O <=> Formate + Methanofuran (R08060, EC 1.2.7.12). Catalysed by formylmethanofuran dehydrogenase subunit E: TEMA_15420, TEMA_15620, TEMA_35090.
  Formate <=> CO2. Formate + NAD+ <=> H+ + CO2 + NADH (R00519, EC 1.17.1.9). Catalysed by formate dehydrogenase major subunit: napA (TEMA_09330).
  Pyridoxamine phosphate <=> Pyridoxamine. ATP + Pyridoxamine <=> ADP + Pyridoxamine phosphate (R02493, EC 2.7.1.35). Catalysed by pyridoxine kinase: pdxK.
  O-Phospho-L-serine <=> L-Cysteine. O-Phospho-L-serine + Hydrogen sulfide <=> L-Cysteine + Orthophosphate (R07274, EC 2.5.1.47). Catalysed by cysteine synthase: cysK.
  Thiamine <=> 5-(2-Hydroxyethyl)-4-methylthiazole + 4-Amino-5-hydroxymethyl-2-methylpyrimidine. Thiamine + H2O <=> 4-Amino-5-hydroxymethyl-2-methylpyrimidine + 5-(2-Hydroxyethyl)-4-methylthiazole + H+ (R02133, EC 3.5.99.2). Catalysed by thiaminase (transcriptional activator TenA): tenA (TEMA_08280).
  4-Amino-5-aminomethyl-2-methylpyrimidine <=> 4-Amino-5-hydroxymethyl-2-methylpyrimidine. 4-Amino-5-aminomethyl-2-methylpyrimidine + H2O <=> 4-Amino-5-hydroxymethyl-2-methylpyrimidine + Ammonia (R09993, EC 3.5.99.2). Catalysed by thiaminase (transcriptional activator TenA): tenA.
  Thymine <=> Thymidine. Thymidine + Orthophosphate <=> Thymine + 2-Deoxy-D-ribose 1-phosphate (R01570, EC 2.4.2.2). Catalysed by pyrimidine-nucleoside phosphorylase: pdp_1, pdp_2; purine/pyrimidine-nucleoside phosphorylase: ppnP.
  Thymidine <=> dTMP. ATP + Thymidine <=> ADP + dTMP (R01567, EC 2.7.1.21). Catalysed by thymidine kinase: tdk (TEMA_31840).
  dTTP <=> dTMP. dTTP + H2O <=> dTMP + Diphosphate (R11323, EC 3.6.1.-). Catalysed by nucleoside triphosphate pyrophosphatase: maf.
  Thymidine <=> dTMP. dTMP + H2O <=> Thymidine + Orthophosphate (R01569, EC 3.1.3.5). Catalysed by 5'/3'-nucleotidase: surE.
  7,8-Diaminononanoate <=> 8-Amino-7-(carboxyamino)nonanoate. 7,8-Diaminononanoate + CO2 <=> 8-Amino-7-(carboxyamino)nonanoate (R12933, EC 6.3.3.3). Catalysed by dethiobiotin synthetase: bioD.
  Biotin <=> Biotinyl-5'-AMP. ATP + Biotin <=> Diphosphate + Biotinyl-5'-AMP (R01074, EC 6.3.4.15). Catalysed by BirA family transcriptional regulator, biotin operon repressor / biotin---[acetyl-CoA-carboxylase] ligase: birA (TEMA_28370).
  Biotinyl-5'-AMP <=> Holo-[carboxylase]. Biotinyl-5'-AMP + Apo-[carboxylase] <=> AMP + Holo-[carboxylase] (R05145, EC 6.3.4.15). Catalysed by BirA family transcriptional regulator, biotin operon repressor / biotin---[acetyl-CoA-carboxylase] ligase: birA.
  (S)-Ureidoglycine <=> (S)-Ureidoglycolate. (S)-Ureidoglycine + H2O <=> (S)-Ureidoglycolate + Ammonia (R05554, EC 3.5.3.26). Catalysed by (S)-ureidoglycine aminohydrolase: allE (TEMA_06550).
  HCO3- <=> CO2. HCO3- + H+ <=> CO2 + H2O (R10092, EC 4.2.1.1). Catalysed by carbonic anhydrase: TEMA_23520; carbonic anhydrase: yrdA (TEMA_25340).
  Maltose <=> D-Glucose. Amylose + n D-Glucose <=> n Maltose (R05196, EC 2.4.1.25). Catalysed by 4-alpha-glucanotransferase: malQ.
  Naringenin <=> Naringenin 7-O-beta-D-glucoside. Naringenin 7-O-beta-D-glucoside + H2O <=> Naringenin + beta-D-Glucose (R13081, EC 3.2.1.21). Catalysed by beta-glucosidase: bglB_1, bglB_2.
  (S)-4-Hydroxymandelonitrile <=> Dhurrin. Dhurrin + H2O <=> (S)-4-Hydroxymandelonitrile + beta-D-Glucose (R10035, EC 3.2.1.21). Catalysed by beta-glucosidase: bglB_1, bglB_2.
  Trimethylamine <=> Betaine. Acetyl phosphate + Trimethylamine + Thioredoxin disulfide + H2O <=> Betaine + Orthophosphate + Thioredoxin (R07228, EC 1.21.4.4). Catalysed by glycine/sarcosine/betaine reductase complex component A: grdA_1 (TEMA_37480), grdA_2 (TEMA_37580); glycine/sarcosine/betaine reductase complex component C subunit beta: TEMA_37600.
  Molybdoenzyme molybdenum cofactor <=> Guanylyl molybdenum cofactor. Molybdoenzyme molybdenum cofactor + GTP <=> Guanylyl molybdenum cofactor + Diphosphate (R11581, EC 2.7.7.77). Catalysed by molybdenum cofactor guanylyltransferase: mobA_2 (TEMA_32350).
